Pathway: Biosynthesis of cofactors - Helicovermis profundi
KEGG pathway hprf01240
Organism: Helicovermis profundi (Prokaryotes > Bacteria > Clostridia > Helicovermis)
Projected from a reference pathway through KEGG orthologs, so not all of it need apply to this organism.
Class: Pathway map

[Cobalamin biosynthesis, anaerobic, uroporphyrinogen III => sirohydrochlorin => cobyrinate a,c-diamide (module M00924, complete in this genome)]
Step 1: Uroporphyrinogen III => Precorrin 2. 2 S-Adenosyl-L-methionine + Uroporphyrinogen III <=> 2 S-Adenosyl-L-homocysteine + Precorrin 2 (R03194, EC 2.1.1.107). Catalysed by uroporphyrinogen III methyltransferase / synthase: cobA (HLPR_10660).
Step 2: Precorrin 2 => Sirohydrochlorin. Precorrin 2 + NAD+ <=> Sirohydrochlorin + NADH + H+ (R03947, EC 1.3.1.76). Catalysed by precorrin-2 dehydrogenase: HLPR_10640.
Step 3: Sirohydrochlorin => Cobalt-sirohydrochlorin. Sirohydrochlorin + Cobalt ion <=> Cobalt-sirohydrochlorin + 2 H+ (R05807, EC 4.99.1.3). Catalysed by sirohydrochlorin cobaltochelatase: HLPR_06220, HLPR_11630.
Step 4: Cobalt-sirohydrochlorin => Cobalt-factor III. Cobalt-sirohydrochlorin + S-Adenosyl-L-methionine <=> Cobalt-factor III + S-Adenosyl-L-homocysteine (R05808, EC 2.1.1.151). Catalysed by precorrin-2/cobalt-factor-2 C20-methyltransferase: HLPR_06180.
Step 5: Cobalt-factor III => Cobalt-precorrin 4. S-Adenosyl-L-methionine + Cobalt-factor III + Reduced acceptor <=> S-Adenosyl-L-homocysteine + Cobalt-precorrin 4 + Acceptor (R11580, EC 2.1.1.272). Catalysed by precorrin-3B C17-methyltransferase / cobalt-factor III methyltransferase: cobJ (HLPR_03980).
Step 6: Cobalt-precorrin 4 => Cobalt-precorrin 5A. Cobalt-precorrin 4 + S-Adenosyl-L-methionine <=> Cobalt-precorrin 5A + S-Adenosyl-L-homocysteine (R05810, EC 2.1.1.271). Catalysed by precorrin-4/cobalt-precorrin-4 C11-methyltransferase: cobM (HLPR_03960).
Step 7: Cobalt-precorrin 5A => Cobalt-precorrin 5B. Cobalt-precorrin 5A + H2O <=> Cobalt-precorrin 5B + Acetaldehyde (R07772, EC 3.7.1.12). Catalysed by cobalt-precorrin 5A hydrolase: cbiG (HLPR_03970).
Step 8: Cobalt-precorrin 5B => Cobalt-precorrin 6. Cobalt-precorrin 5B + S-Adenosyl-L-methionine <=> Cobalt-precorrin 6 + S-Adenosyl-L-homocysteine (R07773, EC 2.1.1.195). Catalysed by cobalt-precorrin-5B (C1)-methyltransferase: cbiD (HLPR_03930).
Step 9: Cobalt-precorrin 6 => Cobalt-dihydro-precorrin 6. Cobalt-precorrin 6 + NADH + H+ <=> Cobalt-dihydro-precorrin 6 + NAD+ (R05812, EC 1.3.1.106). Catalysed by precorrin-6A/cobalt-precorrin-6A reductase: cobK (HLPR_03990).
Step 10: Cobalt-dihydro-precorrin 6 => Cobalt-precorrin 7. Cobalt-dihydro-precorrin 6 + S-Adenosyl-L-methionine <=> Cobalt-precorrin 7 + S-Adenosyl-L-homocysteine + CO2 (R07774, EC 2.1.1.196). Catalysed by cobalt-precorrin-6B (C15)-methyltransferase: cbiT (HLPR_03950).
Step 11: Cobalt-precorrin 7 => Cobalt-precorrin 8. Cobalt-precorrin 7 + S-Adenosyl-L-methionine <=> Cobalt-precorrin 8 + S-Adenosyl-L-homocysteine (R07775, EC 2.1.1.289). Catalysed by cobalt-precorrin-7 (C5)-methyltransferase: cbiE (HLPR_03940).
Step 12: Cobalt-precorrin 8 <=> Cobyrinate (R05814, EC 5.4.99.60). Catalysed by precorrin-8X/cobalt-precorrin-8 methylmutase: HLPR_03920.
Step 13: Cobyrinate => Cob(II)yrinate a,c diamide. Cobyrinate + 2 L-Glutamine + 2 ATP + 2 H2O <=> Cob(II)yrinate a,c diamide + 2 L-Glutamate + 2 ADP + 2 Orthophosphate (R05815, EC 6.3.5.11). Catalysed by cobyrinic acid a,c-diamide synthase: HLPR_10410.

[Cobalamin biosynthesis, cobyrinate a,c-diamide => cobalamin (module M00122, complete in this genome)]
Step 1: Cob(II)yrinate a,c diamide => Adenosyl cobyrinate a,c diamide. 2 ATP + 2 Cob(II)yrinate a,c diamide + [Reduced NADPH---hemoprotein reductase] <=> 2 Triphosphate + 2 Adenosyl cobyrinate a,c diamide + [Oxidized NADPH---hemoprotein reductase] (R12184, EC 2.5.1.17). Catalysed by cob(I)alamin adenosyltransferase: cobO (HLPR_21260).
Step 2: Adenosyl cobyrinate a,c diamide => Adenosyl cobyrinate hexaamide. Adenosyl cobyrinate a,c diamide + 4 L-Glutamine + 4 ATP + 4 H2O <=> Adenosyl cobyrinate hexaamide + 4 L-Glutamate + 4 Orthophosphate + 4 ADP (R05225, EC 6.3.5.10). Catalysed by adenosylcobyric acid synthase: HLPR_10420.
Step 3: Adenosyl cobyrinate hexaamide => Adenosyl cobinamide. ATP + Adenosyl cobyrinate hexaamide + (R)-1-Aminopropan-2-ol <=> ADP + Orthophosphate + Adenosyl cobinamide (R07302, EC 6.3.1.10). Catalysed by adenosylcobinamide-phosphate synthase: cbiB (HLPR_10430).
Step 4: Adenosyl cobinamide => Adenosyl cobinamide phosphate. Adenosyl cobinamide + ATP <=> Adenosyl cobinamide phosphate + ADP (R05221, EC 2.7.1.156). Catalysed by adenosylcobinamide kinase / adenosylcobinamide-phosphate guanylyltransferase: cobU (HLPR_10380). Alternatively: Adenosyl cobinamide + GTP <=> Adenosyl cobinamide phosphate + GDP (R06558, EC 2.7.1.156). Catalysed by adenosylcobinamide kinase / adenosylcobinamide-phosphate guanylyltransferase: cobU.
* Alternative to steps 3-4: Adenosyl cobyrinate hexaamide => Adenosyl cobinamide phosphate. Adenosyl cobyrinate hexaamide + D-1-Aminopropan-2-ol O-phosphate + ATP <=> Adenosyl cobinamide phosphate + ADP + Orthophosphate (R06529, EC 6.3.1.10). Catalysed by adenosylcobinamide-phosphate synthase: cbiB.
Step 5: Adenosyl cobinamide phosphate => Adenosine-GDP-cobinamide. Adenosyl cobinamide phosphate + GTP <=> Adenosine-GDP-cobinamide + Diphosphate (R05222, EC 2.7.7.62). Catalysed by adenosylcobinamide kinase / adenosylcobinamide-phosphate guanylyltransferase: cobU.
Step 6: New starting compound: Dimethylbenzimidazole => N1-(5-Phospho-alpha-D-ribosyl)-5,6-dimethylbenzimidazole. Nicotinate D-ribonucleotide + Dimethylbenzimidazole <=> Nicotinate + N1-(5-Phospho-alpha-D-ribosyl)-5,6-dimethylbenzimidazole + H+ (R04148, EC 2.4.2.21). Catalysed by nicotinate-nucleotide--dimethylbenzimidazole phosphoribosyltransferase: cobT (HLPR_02720).
Step 7: N1-(5-Phospho-alpha-D-ribosyl)-5,6-dimethylbenzimidazole => alpha-Ribazole. N1-(5-Phospho-alpha-D-ribosyl)-5,6-dimethylbenzimidazole + H2O <=> alpha-Ribazole + Orthophosphate (R04594, EC 3.1.3.73). Catalysed by alpha-ribazole phosphatase: cobC (HLPR_10400).
Step 8: Adenosine-GDP-cobinamide + alpha-Ribazole => Cobamide coenzyme. Cobamide coenzyme + GMP <=> Adenosine-GDP-cobinamide + alpha-Ribazole (R05223, EC 2.7.8.26). Catalysed by adenosylcobinamide-GDP ribazoletransferase: cobS (HLPR_10390).

[De novo pyrimidine biosynthesis, glutamine (+ PRPP) => UMP (module M00051, complete in this genome)]
Step 1: L-Glutamine => Carbamoyl phosphate. 2 ATP + L-Glutamine + HCO3- + H2O <=> 2 ADP + Orthophosphate + L-Glutamate + Carbamoyl phosphate (R00575, EC 6.3.5.5). Catalysed by carbamoyl-phosphate synthase large subunit: carB (HLPR_13420); carbamoyl-phosphate synthase small subunit: carA (HLPR_13410).
Step 2: Carbamoyl phosphate => N-Carbamoyl-L-aspartate. Carbamoyl phosphate + L-Aspartate <=> Orthophosphate + N-Carbamoyl-L-aspartate (R01397, EC 2.1.3.2). Catalysed by aspartate carbamoyltransferase catalytic subunit: pyrB (HLPR_24130); aspartate carbamoyltransferase regulatory subunit: HLPR_24140.
Step 3: N-Carbamoyl-L-aspartate => (S)-Dihydroorotate. (S)-Dihydroorotate + H2O <=> N-Carbamoyl-L-aspartate (R01993, EC 3.5.2.3). Catalysed by dihydroorotase: HLPR_24120.
Step 4: (S)-Dihydroorotate => Orotate. (S)-Dihydroorotate + NAD+ <=> Orotate + H+ + NADH (R01869, EC 1.3.1.14). Catalysed by dihydroorotate dehydrogenase electron transfer subunit: HLPR_24090; dihydroorotate dehydrogenase (NAD+) catalytic subunit: HLPR_24080.
Step 5: Orotate + 5-Phospho-alpha-D-ribose 1-diphosphate => Orotidine 5'-phosphate. Orotidine 5'-phosphate + Diphosphate <=> Orotate + 5-Phospho-alpha-D-ribose 1-diphosphate (R01870, EC 2.4.2.10). Catalysed by orotate phosphoribosyltransferase: pyrE (HLPR_23750).
Step 6: Orotidine 5'-phosphate => UMP. Orotidine 5'-phosphate <=> UMP + CO2 (R00965, EC 4.1.1.23). Catalysed by orotidine-5'-phosphate decarboxylase: pyrF (HLPR_24100).

[Pyrimidine ribonucleotide biosynthesis, UMP => UDP/UTP,CDP/CTP (module M00052, complete in this genome)]
Step 1: UMP <=> UDP. ATP + UMP <=> ADP + UDP (R00158, EC 2.7.4.22). Catalysed by uridylate kinase: pyrH (HLPR_16760).
Step 2: UDP <=> UTP. ATP + UDP <=> ADP + UTP (R00156, EC 2.7.4.6). Catalysed by nucleoside-diphosphate kinase: ndk (HLPR_24190).
Step 3: UTP => CTP. ATP + UTP + Ammonia <=> ADP + Orthophosphate + CTP (R00571, EC 6.3.4.2). Catalysed by CTP synthase: HLPR_26050. Alternatively: ATP + UTP + L-Glutamine + H2O <=> ADP + Orthophosphate + CTP + L-Glutamate (R00573, EC 6.3.4.2). Catalysed by CTP synthase: HLPR_26050.
Step 4: CTP <=> CDP. ATP + CDP <=> ADP + CTP (R00570, EC 2.7.4.6). Catalysed by nucleoside-diphosphate kinase: ndk.

[NAD biosynthesis, aspartate => quinolinate => NAD (module M00115, complete in this genome)]
Step 1: L-Aspartate => Iminoaspartate. L-Aspartate + Oxygen <=> Iminoaspartate + Hydrogen peroxide (R00481, EC 1.4.3.16). Catalysed by L-aspartate oxidase: nadB (HLPR_00130).
Step 2: Iminoaspartate => Quinolinate. Quinolinate + 2 H2O + Orthophosphate <=> Iminoaspartate + Glycerone phosphate (R04292, EC 2.5.1.72). Catalysed by quinolinate synthase: nadA (HLPR_00120).
Step 3: Quinolinate => Nicotinate D-ribonucleotide. Nicotinate D-ribonucleotide + Diphosphate + CO2 <=> Quinolinate + 5-Phospho-alpha-D-ribose 1-diphosphate (R03348, EC 2.4.2.19). Catalysed by nicotinate-nucleotide pyrophosphorylase (carboxylating): nadC (HLPR_00140).
Step 4: Nicotinate D-ribonucleotide => Deamino-NAD+. ATP + Nicotinate D-ribonucleotide <=> Diphosphate + Deamino-NAD+ (R03005, EC 2.7.7.18). Catalysed by nicotinate-nucleotide adenylyltransferase: nadD (HLPR_22440).
Step 5: Deamino-NAD+ => NAD+. ATP + Deamino-NAD+ + Ammonia <=> AMP + Diphosphate + NAD+ (R00189, EC 6.3.1.5). Catalysed by NAD+ synthase: nadE (HLPR_23100).

[Coenzyme A biosynthesis, pantothenate => CoA (module M00120, complete in this genome)]
Step 1: Pantothenate => D-4'-Phosphopantothenate. ATP + Pantothenate <=> ADP + D-4'-Phosphopantothenate (R03018, EC 2.7.1.33). Catalysed by type III pantothenate kinase: HLPR_25010.
Step 2: D-4'-Phosphopantothenate => (R)-4'-Phosphopantothenoyl-L-cysteine. CTP + D-4'-Phosphopantothenate + L-Cysteine <=> CMP + Diphosphate + (R)-4'-Phosphopantothenoyl-L-cysteine (R04231, EC 6.3.2.5). Catalysed by phosphopantothenoylcysteine decarboxylase / phosphopantothenate---cysteine ligase: coaBC (HLPR_18010).
Step 3: (R)-4'-Phosphopantothenoyl-L-cysteine => Pantetheine 4'-phosphate. (R)-4'-Phosphopantothenoyl-L-cysteine <=> Pantetheine 4'-phosphate + CO2 (R03269, EC 4.1.1.36). Catalysed by phosphopantothenoylcysteine decarboxylase / phosphopantothenate---cysteine ligase: coaBC.
Step 4: Pantetheine 4'-phosphate => Dephospho-CoA. ATP + Pantetheine 4'-phosphate <=> Diphosphate + Dephospho-CoA (R03035, EC 2.7.7.3). Catalysed by pantetheine-phosphate adenylyltransferase: coaD (HLPR_17860).
Step 5: Dephospho-CoA => CoA. ATP + Dephospho-CoA <=> ADP + CoA (R00130, EC 2.7.1.24). Catalysed by dephospho-CoA kinase: coaE (HLPR_15040).

[Adenine ribonucleotide biosynthesis, IMP => ADP,ATP (module M00049, complete in this genome)]
Step 1: IMP => N6-(1,2-Dicarboxyethyl)-AMP. GTP + IMP + L-Aspartate <=> GDP + Orthophosphate + N6-(1,2-Dicarboxyethyl)-AMP (R01135, EC 6.3.4.4). Catalysed by adenylosuccinate synthase: HLPR_27360.
Step 2: N6-(1,2-Dicarboxyethyl)-AMP => AMP. N6-(1,2-Dicarboxyethyl)-AMP <=> Fumarate + AMP (R01083, EC 4.3.2.2). Catalysed by adenylosuccinate lyase: purB (HLPR_14230).
Step 3: AMP => ADP. ATP + AMP <=> 2 ADP (R00127, EC 2.7.4.3). Catalysed by adenylate kinase: HLPR_24370.
Step 4: ADP => ATP. ATP + NDP <=> ADP + Nucleoside triphosphate (R00331, EC 2.7.4.6). Catalysed by nucleoside-diphosphate kinase: ndk.

[C1-unit interconversion, prokaryotes (module M00140, complete in this genome)]
Step 1: Tetrahydrofolate => 5,10-Methylenetetrahydrofolate. 5,10-Methylenetetrahydrofolate + Glycine + H2O <=> Tetrahydrofolate + L-Serine (R00945, EC 2.1.2.1). Catalysed by glycine hydroxymethyltransferase: HLPR_14410.
Step 2: 5,10-Methylenetetrahydrofolate <=> 5,10-Methenyltetrahydrofolate. 5,10-Methylenetetrahydrofolate + NADP+ <=> 5,10-Methenyltetrahydrofolate + NADPH (R01220, EC 1.5.1.5). Catalysed by methylenetetrahydrofolate dehydrogenase (NADP+) / methenyltetrahydrofolate cyclohydrolase: folD (HLPR_04290).
Step 3: 5,10-Methenyltetrahydrofolate <=> 10-Formyltetrahydrofolate. 5,10-Methenyltetrahydrofolate + H2O <=> 10-Formyltetrahydrofolate + H+ (R01655, EC 3.5.4.9). Catalysed by methylenetetrahydrofolate dehydrogenase (NADP+) / methenyltetrahydrofolate cyclohydrolase: folD; methenyltetrahydrofolate cyclohydrolase: HLPR_12720.
Step 4: 10-Formyltetrahydrofolate => Tetrahydrofolate. Tetrahydrofolate + Formate + ATP <=> ADP + Orthophosphate + 10-Formyltetrahydrofolate (R00943, EC 6.3.4.3). Catalysed by formate--tetrahydrofolate ligase: HLPR_02760, HLPR_14280.

[Riboflavin biosynthesis, plants and bacteria, GTP => riboflavin/FMN/FAD (module M00125, partly present)]
Step 1: GTP => 2,5-Diamino-6-(5-phospho-D-ribosylamino)pyrimidin-4(3H)-one. GTP + 4 H2O <=> Formate + 2,5-Diamino-6-(5-phospho-D-ribosylamino)pyrimidin-4(3H)-one + 2 Orthophosphate (R00425, EC 3.5.4.25). Catalysed by 3,4-dihydroxy 2-butanone 4-phosphate synthase / GTP cyclohydrolase II: HLPR_18580.
Step 2: 2,5-Diamino-6-(5-phospho-D-ribosylamino)pyrimidin-4(3H)-one => 5-Amino-6-(5'-phosphoribosylamino)uracil. 2,5-Diamino-6-(5-phospho-D-ribosylamino)pyrimidin-4(3H)-one + H2O <=> 5-Amino-6-(5'-phosphoribosylamino)uracil + Ammonia (R03459, EC 3.5.4.26). Catalysed by diaminohydroxyphosphoribosylaminopyrimidine deaminase / 5-amino-6-(5-phosphoribosylamino)uracil reductase: ribD (HLPR_18600).
Step 3: 5-Amino-6-(5'-phosphoribosylamino)uracil => 5-Amino-6-(5'-phospho-D-ribitylamino)uracil. 5-Amino-6-(5'-phospho-D-ribitylamino)uracil + NADP+ <=> 5-Amino-6-(5'-phosphoribosylamino)uracil + NADPH + H+ (R03458, EC 1.1.1.193). Catalysed by diaminohydroxyphosphoribosylaminopyrimidine deaminase / 5-amino-6-(5-phosphoribosylamino)uracil reductase: ribD.
Step 4: 5-Amino-6-(5'-phospho-D-ribitylamino)uracil => 5-Amino-6-(1-D-ribitylamino)uracil. Reaction R07280. No gene is listed for this step.
Step 5: New starting compound: D-Ribulose 5-phosphate => L-3,4-Dihydroxybutan-2-one 4-phosphate. D-Ribulose 5-phosphate <=> L-3,4-Dihydroxybutan-2-one 4-phosphate + Formate (R07281, EC 4.1.99.12). Catalysed by 3,4-dihydroxy 2-butanone 4-phosphate synthase / GTP cyclohydrolase II: HLPR_18580.
Step 6: 5-Amino-6-(1-D-ribitylamino)uracil + L-3,4-Dihydroxybutan-2-one 4-phosphate => 6,7-Dimethyl-8-(D-ribityl)lumazine. 5-Amino-6-(1-D-ribitylamino)uracil + L-3,4-Dihydroxybutan-2-one 4-phosphate <=> 6,7-Dimethyl-8-(D-ribityl)lumazine + 2 H2O + Orthophosphate (R04457, EC 2.5.1.78). Catalysed by 6,7-dimethyl-8-ribityllumazine synthase: ribE (HLPR_18570).
Step 7: 6,7-Dimethyl-8-(D-ribityl)lumazine => Riboflavin. 2 6,7-Dimethyl-8-(D-ribityl)lumazine <=> Riboflavin + 5-Amino-6-(1-D-ribitylamino)uracil (R00066, EC 2.5.1.9). Catalysed by riboflavin synthase: HLPR_18590.
Step 8: Riboflavin => FMN. ATP + Riboflavin <=> ADP + FMN (R00549, EC 2.7.1.26). Catalysed by riboflavin kinase / FMN adenylyltransferase: HLPR_16570.
Step 9: FMN => FAD. ATP + FMN <=> Diphosphate + FAD (R00161, EC 2.7.7.2). Catalysed by riboflavin kinase / FMN adenylyltransferase: HLPR_16570.

[Pimeloyl-ACP biosynthesis, BioC-BioH pathway, malonyl-ACP => pimeloyl-ACP (module M00572, partly present)]
Step 1: Malonyl-[acyl-carrier protein] => Malonyl-[acp] methyl ester. Reaction R09543. No gene is listed for this step.
Step 2: Malonyl-[acp] methyl ester => 3-Ketoglutaryl-[acp] methyl ester. Malonyl-[acp] methyl ester + Malonyl-[acyl-carrier protein] <=> 3-Ketoglutaryl-[acp] methyl ester + CO2 + Acyl-carrier protein (R10115, EC 2.3.1.179). Catalysed by 3-oxoacyl-[acyl-carrier-protein] synthase II: fabF (HLPR_17380).
Step 3: 3-Ketoglutaryl-[acp] methyl ester => 3-Hydroxyglutaryl-[acp] methyl ester. 3-Ketoglutaryl-[acp] methyl ester + NADPH + H+ <=> 3-Hydroxyglutaryl-[acp] methyl ester + NADP+ (R10116, EC 1.1.1.100). Catalysed by 3-oxoacyl-[acyl-carrier protein] reductase: fabG (HLPR_17400), HLPR_21670.
Step 4: 3-Hydroxyglutaryl-[acp] methyl ester => Enoylglutaryl-[acp] methyl ester. 3-Hydroxyglutaryl-[acp] methyl ester <=> Enoylglutaryl-[acp] methyl ester + H2O (R10117, EC 4.2.1.59). Catalysed by 3-hydroxyacyl-[acyl-carrier-protein] dehydratase: fabZ (HLPR_25590).
Step 5: Enoylglutaryl-[acp] methyl ester => Glutaryl-[acp] methyl ester. Enoylglutaryl-[acp] methyl ester + NADPH + H+ <=> Glutaryl-[acp] methyl ester + NADP+ (R10118, EC 1.3.1.10). Catalysed by enoyl-[acyl-carrier protein] reductase I: fabI (HLPR_12760).
Step 6: Glutaryl-[acp] methyl ester => 3-Ketopimeloyl-[acp] methyl ester. Glutaryl-[acp] methyl ester + Malonyl-[acyl-carrier protein] <=> 3-Ketopimeloyl-[acp] methyl ester + CO2 + Acyl-carrier protein (R10119, EC 2.3.1.179). Catalysed by 3-oxoacyl-[acyl-carrier-protein] synthase II: fabF.
Step 7: 3-Ketopimeloyl-[acp] methyl ester => 3-Hydroxypimeloyl-[acp] methyl ester. 3-Ketopimeloyl-[acp] methyl ester + NADPH + H+ <=> 3-Hydroxypimeloyl-[acp] methyl ester + NADP+ (R10120, EC 1.1.1.100). Catalysed by 3-oxoacyl-[acyl-carrier protein] reductase: fabG, HLPR_21670.
Step 8: 3-Hydroxypimeloyl-[acp] methyl ester => Enoylpimeloyl-[acp] methyl ester. 3-Hydroxypimeloyl-[acp] methyl ester <=> Enoylpimeloyl-[acp] methyl ester + H2O (R10121, EC 4.2.1.59). Catalysed by 3-hydroxyacyl-[acyl-carrier-protein] dehydratase: fabZ.
Step 9: Enoylpimeloyl-[acp] methyl ester => Pimeloyl-[acyl-carrier protein] methyl ester. Enoylpimeloyl-[acp] methyl ester + NADPH + H+ <=> Pimeloyl-[acyl-carrier protein] methyl ester + NADP+ (R10122, EC 1.3.1.10). Catalysed by enoyl-[acyl-carrier protein] reductase I: fabI.
Step 10: Pimeloyl-[acyl-carrier protein] methyl ester => Pimeloyl-[acyl-carrier protein]. Reaction R09725. No gene is listed for this step.

[Siroheme biosynthesis, glutamyl-tRNA => siroheme (module M00846, partly present)]
Step 1: L-Glutamyl-tRNA(Glu) => (S)-4-Amino-5-oxopentanoate. L-Glutamyl-tRNA(Glu) + NADPH + H+ <=> (S)-4-Amino-5-oxopentanoate + tRNA(Glu) + NADP+ (R04109, EC 1.2.1.70). Catalysed by glutamyl-tRNA reductase: hemA (HLPR_10630).
Step 2: (S)-4-Amino-5-oxopentanoate => 5-Aminolevulinate. 5-Aminolevulinate <=> (S)-4-Amino-5-oxopentanoate (R02272, EC 5.4.3.8). Catalysed by glutamate-1-semialdehyde 2,1-aminomutase: hemL (HLPR_10680), HLPR_25320.
Step 3: 5-Aminolevulinate => Porphobilinogen. 2 5-Aminolevulinate <=> Porphobilinogen + 2 H2O (R00036, EC 4.2.1.24). Catalysed by porphobilinogen synthase: hemB (HLPR_10670).
Step 4: Porphobilinogen => Hydroxymethylbilane. 4 Porphobilinogen + H2O <=> Hydroxymethylbilane + 4 Ammonia (R00084, EC 2.5.1.61). Catalysed by hydroxymethylbilane synthase: hemC (HLPR_10650).
Step 5: Hydroxymethylbilane => Uroporphyrinogen III. Hydroxymethylbilane <=> Uroporphyrinogen III + H2O (R03165, EC 4.2.1.75). Catalysed by uroporphyrinogen III methyltransferase / synthase: cobA.
Step 6: Uroporphyrinogen III => Precorrin 2. Reaction R03194 (cobA), as in step 1 of module M00924.
Step 7: Precorrin 2 => Sirohydrochlorin. Reaction R03947 (HLPR_10640), as in step 2 of module M00924.
Step 8: Sirohydrochlorin => Siroheme. Reaction R02864. No gene is listed for this step.

[Cobalamin biosynthesis, aerobic, uroporphyrinogen III => precorrin 2 => cobyrinate a,c-diamide (module M00925, partly present)]
Step 1: Uroporphyrinogen III => Precorrin 2. Reaction R03194 (cobA), as in step 1 of module M00924.
Step 2: Precorrin 2 => Precorrin 3A. S-Adenosyl-L-methionine + Precorrin 2 <=> S-Adenosyl-L-homocysteine + Precorrin 3A + H+ (R03948, EC 2.1.1.130). Catalysed by precorrin-2/cobalt-factor-2 C20-methyltransferase: HLPR_06180.
Step 3: Precorrin 3A => Precorrin 3B. Reaction R05217. No gene is listed for this step.
Step 4: Precorrin 3B => Precorrin 4. S-Adenosyl-L-methionine + Precorrin 3B <=> S-Adenosyl-L-homocysteine + Precorrin 4 (R05180, EC 2.1.1.131). Catalysed by precorrin-3B C17-methyltransferase / cobalt-factor III methyltransferase: cobJ.
Step 5: Precorrin 4 => Precorrin 5. S-Adenosyl-L-methionine + Precorrin 4 <=> S-Adenosyl-L-homocysteine + Precorrin 5 (R05181, EC 2.1.1.133). Catalysed by precorrin-4/cobalt-precorrin-4 C11-methyltransferase: cobM.
Step 6: Precorrin 5 => Precorrin 6X. Reaction R05219. No gene is listed for this step.
Step 7: Precorrin 6X => Precorrin 6Y. Precorrin 6Y + NADP+ <=> Precorrin 6X + NADPH + H+ (R05150, EC 1.3.1.54). Catalysed by precorrin-6A/cobalt-precorrin-6A reductase: cobK.
Step 8: Precorrin 6Y => Precorrin 8X. Reaction R05149. No gene is listed for this step.
Step 9: Precorrin 8X <=> Hydrogenobyrinate (R05177, EC 5.4.99.61). Catalysed by precorrin-8X/cobalt-precorrin-8 methylmutase: HLPR_03920.
Step 10: Hydrogenobyrinate => Hydrogenobyrinate a,c diamide. Hydrogenobyrinate + 2 L-Glutamine + 2 ATP + 2 H2O <=> Hydrogenobyrinate a,c diamide + 2 Orthophosphate + 2 L-Glutamate + 2 ADP (R05224, EC 6.3.5.9). Catalysed by cobyrinic acid a,c-diamide synthase: HLPR_10410.
Step 11: Hydrogenobyrinate a,c diamide => Cob(II)yrinate a,c diamide. Reaction R05227. No gene is listed for this step.

[Thiamine biosynthesis, prokaryotes, AIR (+ DXP/tyrosine) => TMP/TPP (module M00127, partly present)]
Step 1: Sulfur-carrier protein => Adenylyl-[sulfur-carrier protein]. Sulfur-carrier protein + ATP <=> Adenylyl-[sulfur-carrier protein] + Diphosphate (R07459, EC 2.7.7.73). Catalysed by sulfur carrier protein ThiS adenylyltransferase: HLPR_19380.
Step 2: Adenylyl-[sulfur-carrier protein] => Thiocarboxy-[sulfur-carrier protein]. [Enzyme]-S-sulfanylcysteine + Adenylyl-[sulfur-carrier protein] + Reduced acceptor <=> AMP + Thiocarboxy-[sulfur-carrier protein] + [Enzyme]-cysteine + Acceptor (R07461, EC 2.8.1.4). Catalysed by tRNA uracil 4-sulfurtransferase: thiI (HLPR_23150).
Step 3: New starting compound: L-Tyrosine => Iminoglycine. L-Tyrosine + S-Adenosyl-L-methionine + Reduced acceptor <=> Iminoglycine + 4-Cresol + 5'-Deoxyadenosine + L-Methionine + Acceptor (R10246, EC 4.1.99.19). Catalysed by 2-iminoacetate synthase: hydG (HLPR_06960), thiH (HLPR_19360).
Step 4: 1-Deoxy-D-xylulose 5-phosphate + Iminoglycine + Thiocarboxy-[sulfur-carrier protein] => 2-[(2R,5Z)-2-Carboxy-4-methylthiazol-5(2H)-ylidene]ethyl phosphate. 1-Deoxy-D-xylulose 5-phosphate + Iminoglycine + Thiocarboxy-[sulfur-carrier protein] <=> 2-[(2R,5Z)-2-Carboxy-4-methylthiazol-5(2H)-ylidene]ethyl phosphate + Sulfur-carrier protein + 2 H2O (R10247, EC 2.8.1.10). Catalysed by thiazole synthase: HLPR_19370.
Step 5: 2-[(2R,5Z)-2-Carboxy-4-methylthiazol-5(2H)-ylidene]ethyl phosphate => 2-(2-Carboxy-4-methylthiazol-5-yl)ethyl phosphate. Reaction R09977. No gene is listed for this step.
Step 6: New starting compound: Aminoimidazole ribotide => 4-Amino-2-methyl-5-(phosphooxymethyl)pyrimidine. Aminoimidazole ribotide + S-Adenosyl-L-methionine <=> 4-Amino-2-methyl-5-(phosphooxymethyl)pyrimidine + 5'-Deoxyadenosine + L-Methionine + Formate + CO (R03472, EC 4.1.99.17). Catalysed by phosphomethylpyrimidine synthase: thiC (HLPR_19340).
Step 7: 4-Amino-2-methyl-5-(phosphooxymethyl)pyrimidine => 4-Amino-5-hydroxymethyl-2-methylpyrimidine diphosphate. Reaction R04509. No gene is listed for this step.
Step 8: 4-Amino-5-hydroxymethyl-2-methylpyrimidine diphosphate + 2-(2-Carboxy-4-methylthiazol-5-yl)ethyl phosphate => Thiamin monophosphate. 4-Amino-5-hydroxymethyl-2-methylpyrimidine diphosphate + 2-(2-Carboxy-4-methylthiazol-5-yl)ethyl phosphate <=> Thiamin monophosphate + Diphosphate + CO2 (R10712, EC 2.5.1.3). Catalysed by thiamine-phosphate pyrophosphorylase: HLPR_19350.
Step 9: Thiamin monophosphate => Thiamin diphosphate. Reaction R00617. No gene is listed for this step.

[NAD biosynthesis, tryptophan => quinolinate => NAD (module M00912, partly present)]
Step 1: L-Tryptophan => L-Formylkynurenine. Reaction R00678. No gene is listed for this step.
Step 2: L-Formylkynurenine => L-Kynurenine. L-Formylkynurenine + H2O <=> Formate + L-Kynurenine (R01959, EC 3.5.1.9). Catalysed by arylformamidase: HLPR_05120.
Step 3: L-Kynurenine => 3-Hydroxy-L-kynurenine. Reaction R01960. No gene is listed for this step.
Step 4: 3-Hydroxy-L-kynurenine => 3-Hydroxyanthranilate. 3-Hydroxy-L-kynurenine + H2O <=> 3-Hydroxyanthranilate + L-Alanine (R02668, EC 3.7.1.3). Catalysed by kynureninase: kynU (HLPR_03670).
Step 5: 3-Hydroxyanthranilate => 2-Amino-3-carboxymuconate semialdehyde. Reaction R02665. No gene is listed for this step.
Step 6: 2-Amino-3-carboxymuconate semialdehyde => Quinolinate. Quinolinate + H2O <=> 2-Amino-3-carboxymuconate semialdehyde (R04293). Non-enzymatic.
Step 7: Quinolinate => Nicotinate D-ribonucleotide. Reaction R03348 (nadC), as in step 3 of module M00115.
Step 8: Nicotinate D-ribonucleotide => Deamino-NAD+. Reaction R03005 (nadD), as in step 4 of module M00115.
Step 9: Deamino-NAD+ => NAD+. Reaction R00189 (nadE), as in step 5 of module M00115.

[Pantothenate biosynthesis, valine/L-aspartate => pantothenate (module M00119, partly present)]
Step 1: L-Valine <=> 3-Methyl-2-oxobutanoic acid. L-Valine + 2-Oxoglutarate <=> 3-Methyl-2-oxobutanoic acid + L-Glutamate (R01214, EC 2.6.1.42). Catalysed by branched-chain amino acid aminotransferase: HLPR_06520, ilvE (HLPR_09260).
Step 2: 3-Methyl-2-oxobutanoic acid => 2-Dehydropantoate. 5,10-Methylenetetrahydrofolate + 3-Methyl-2-oxobutanoic acid + H2O <=> Tetrahydrofolate + 2-Dehydropantoate (R01226, EC 2.1.2.11). Catalysed by 3-methyl-2-oxobutanoate hydroxymethyltransferase: panB (HLPR_08230).
Step 3: 2-Dehydropantoate => (R)-Pantoate. Reaction R02472. No gene is listed for this step.
Step 4: New starting compound: L-Aspartate => beta-Alanine. L-Aspartate <=> beta-Alanine + CO2 (R00489, EC 4.1.1.11). Catalysed by aspartate 1-decarboxylase: HLPR_08250.
Step 5: (R)-Pantoate + beta-Alanine => Pantothenate. ATP + (R)-Pantoate + beta-Alanine <=> AMP + Diphosphate + Pantothenate (R02473, EC 6.3.2.1). Catalysed by pantoate--beta-alanine ligase: panC (HLPR_08240).

[Molybdenum cofactor biosynthesis, GTP => molybdenum cofactor (module M00880, partly present)]
Step 1: GTP => (8S)-3',8-Cyclo-7,8-dihydroguanosine 5'-triphosphate. GTP + S-Adenosyl-L-methionine + Reduced acceptor <=> (8S)-3',8-Cyclo-7,8-dihydroguanosine 5'-triphosphate + 5'-Deoxyadenosine + L-Methionine + Acceptor (R09394, EC 4.1.99.22). Catalysed by GTP 3',8-cyclase: moaA (HLPR_20870).
Step 2: (8S)-3',8-Cyclo-7,8-dihydroguanosine 5'-triphosphate => Precursor Z. (8S)-3',8-Cyclo-7,8-dihydroguanosine 5'-triphosphate + H2O <=> Precursor Z + Diphosphate (R11372, EC 4.6.1.17). Catalysed by cyclic pyranopterin monophosphate synthase: moaC (HLPR_20860).
Step 3: Precursor Z => Molybdopterin. Reaction R09395. No gene is listed for this step.
Step 4: Molybdopterin => Adenylated molybdopterin. ATP + Molybdopterin <=> Diphosphate + Adenylated molybdopterin (R09726, EC 2.7.7.75). Catalysed by molybdopterin adenylyltransferase: HLPR_08330.
Step 5: Adenylated molybdopterin => Molybdoenzyme molybdenum cofactor. Adenylated molybdopterin + Molybdate <=> Molybdoenzyme molybdenum cofactor + AMP + H2O (R09735, EC 2.10.1.1). Catalysed by molybdopterin molybdotransferase: HLPR_20880, HLPR_20890.

[Lipoic acid biosynthesis, plants and bacteria, octanoyl-ACP => dihydrolipoyl-E2/H (module M00881, partly present)]
Step 1: Octanoyl-[acp] => [Lipoyl-carrier protein E2]-N6-octanoyl-L-lysine. Reaction R12427. No gene is listed for this step.
Step 2: [Lipoyl-carrier protein E2]-N6-octanoyl-L-lysine => Enzyme N6-(dihydrolipoyl)lysine. [Lipoyl-carrier protein E2]-N6-octanoyl-L-lysine + [Fe-S] cluster scaffold protein carrying a [4Fe-4S]2+ cluster + 2 S-Adenosyl-L-methionine + 2 Reduced [2Fe-2S] ferredoxin + 8 H+ <=> Enzyme N6-(dihydrolipoyl)lysine + [Fe-S] cluster scaffold protein + 2 Hydrogen sulfide + 4 Fe2+ + 2 L-Methionine + 2 5'-Deoxyadenosine + 2 Oxidized [2Fe-2S] ferredoxin (R12423, EC 2.8.1.8). Catalysed by lipoyl synthase: lipA (HLPR_22860).
Step 3: From the substrate of step 1: Octanoyl-[acp] => [Glycine cleavage system H]-N6-octanoyl-L-lysine. Reaction R12428. No gene is listed for this step.
Step 4: [Glycine cleavage system H]-N6-octanoyl-L-lysine => Dihydrolipoylprotein. [Glycine cleavage system H]-N6-octanoyl-L-lysine + [Fe-S] cluster scaffold protein carrying a [4Fe-4S]2+ cluster + 2 S-Adenosyl-L-methionine + 2 Reduced [2Fe-2S] ferredoxin + 8 H+ <=> Dihydrolipoylprotein + [Fe-S] cluster scaffold protein + 2 Hydrogen sulfide + 4 Fe2+ + 2 L-Methionine + 2 5'-Deoxyadenosine + 2 Oxidized [2Fe-2S] ferredoxin (R12424, EC 2.8.1.8). Catalysed by lipoyl synthase: lipA.

[Further reactions]
* L-Glutamate => L-Glutamyl-tRNA(Glu). tRNA(Glu) + L-Glutamate + ATP <=> L-Glutamyl-tRNA(Glu) + Diphosphate + AMP (R05578, EC 6.1.1.24). Catalysed by nondiscriminating glutamyl-tRNA synthetase: gltX (HLPR_24820).
* 4-Hydroxy-3-polyprenylbenzoate => 2-Polyprenylphenol. 2-Polyprenylphenol + CO2 <=> 4-Hydroxy-3-polyprenylbenzoate (R04985, EC 4.1.1.98). Catalysed by flavin prenyltransferase: HLPR_02790.
* 7,8-Dihydroneopterin => 6-(Hydroxymethyl)-7,8-dihydropterin. 7,8-Dihydroneopterin <=> Glycolaldehyde + 6-(Hydroxymethyl)-7,8-dihydropterin (R03504, EC 4.1.2.25). Catalysed by 7,8-dihydroneopterin aldolase/epimerase/oxygenase: folB (HLPR_20980).
* 6-(Hydroxymethyl)-7,8-dihydropterin => Dihydropteroate. 6-(Hydroxymethyl)-7,8-dihydropterin + 4-Aminobenzoate <=> Dihydropteroate + H2O (R03066, EC 2.5.1.15). Catalysed by dihydropteroate synthase: folP (HLPR_20990).
* 6-Hydroxymethyl-7,8-dihydropterin diphosphate => Dihydropteroate. 6-Hydroxymethyl-7,8-dihydropterin diphosphate + 4-Aminobenzoate <=> Diphosphate + Dihydropteroate (R03067, EC 2.5.1.15). Catalysed by dihydropteroate synthase: folP.
* Dihydropteroate => Dihydrofolate. ATP + Dihydropteroate + L-Glutamate <=> ADP + Orthophosphate + Dihydrofolate (R02237, EC 6.3.2.12, 6.3.2.17). Catalysed by dihydrofolate synthase / folylpolyglutamate synthase: HLPR_06670.
* D-Glucose 1-phosphate => UDP-glucose. UTP + D-Glucose 1-phosphate <=> Diphosphate + UDP-glucose (R00289, EC 2.7.7.9). Catalysed by UTP--glucose-1-phosphate uridylyltransferase: galU (HLPR_23890).
* UDP-glucose => UDP-glucuronate. UDP-glucose + H2O + 2 NAD+ <=> UDP-glucuronate + 2 NADH + 2 H+ (R00286, EC 1.1.1.22). Catalysed by UDPglucose 6-dehydrogenase: HLPR_26930.
* Thiamine => Thiamin diphosphate. ATP + Thiamine <=> AMP + Thiamin diphosphate (R00619, EC 2.7.6.2). Catalysed by thiamine pyrophosphokinase: HLPR_17920.
* Dethiobiotin => Biotin. Dethiobiotin + Sulfur donor + 2 S-Adenosyl-L-methionine + 2 e- + 2 H+ <=> Biotin + 2 L-Methionine + 2 5'-Deoxyadenosine (R01078, EC 2.8.1.6). Catalysed by biotin synthase: bioB (HLPR_05070), hydE (HLPR_15930).
* 3-Aminopropanal => beta-Alanine. 3-Aminopropanal + NAD+ + H2O <=> beta-Alanine + NADH + H+ (R00904, EC 1.2.1.3). Catalysed by aldehyde dehydrogenase (NAD+): HLPR_12650.
* L-Glutamate => gamma-L-Glutamyl-L-cysteine. ATP + L-Glutamate + L-Cysteine <=> ADP + Orthophosphate + gamma-L-Glutamyl-L-cysteine (R00894, EC 6.3.2.2). Catalysed by glutamate---cysteine ligase: HLPR_19720.
* D-Ribose 5-phosphate + D-Glyceraldehyde 3-phosphate + L-Glutamine => Pyridoxal phosphate. D-Ribose 5-phosphate + D-Glyceraldehyde 3-phosphate + L-Glutamine <=> Pyridoxal phosphate + L-Glutamate + 3 H2O + Orthophosphate (R10089, EC 4.3.3.6). Catalysed by pyridoxal 5'-phosphate synthase pdxS subunit: pdxS (HLPR_06920); pyridoxal 5'-phosphate synthase pdxT subunit: pdxT (HLPR_06930).
* Chorismate => 4-Amino-4-deoxychorismate. Chorismate + L-Glutamine <=> 4-Amino-4-deoxychorismate + L-Glutamate (R01716, EC 2.6.1.85). Catalysed by para-aminobenzoate synthetase component II: HLPR_11910, HLPR_21040; para-aminobenzoate synthetase component I: pabB (HLPR_21030).
* 4-Amino-4-deoxychorismate => 4-Aminobenzoate. 4-Amino-4-deoxychorismate <=> 4-Aminobenzoate + Pyruvate (R05553, EC 4.1.3.38). Catalysed by 4-amino-4-deoxychorismate lyase: HLPR_21020.
* GTP => 7,8-Dihydroneopterin 3'-triphosphate. GTP + H2O <=> 7,8-Dihydroneopterin 3'-triphosphate + Formate (R00424, EC 3.5.4.16). Catalysed by GTP cyclohydrolase IA: folE (HLPR_21000).
* 7,8-Dihydroneopterin 3'-triphosphate => 6-Pyruvoyltetrahydropterin. 7,8-Dihydroneopterin 3'-triphosphate <=> 6-Pyruvoyltetrahydropterin + Triphosphate (R04286, EC 4.2.3.12). Catalysed by 6-pyruvoyltetrahydropterin/6-carboxytetrahydropterin synthase: queD (HLPR_12060).
* 4-Methyl-5-(2-phosphooxyethyl)thiazole + 4-Amino-5-hydroxymethyl-2-methylpyrimidine diphosphate => Thiamin monophosphate. 4-Amino-5-hydroxymethyl-2-methylpyrimidine diphosphate + 4-Methyl-5-(2-phosphooxyethyl)thiazole <=> Diphosphate + Thiamin monophosphate (R03223, EC 2.5.1.3). Catalysed by thiamine-phosphate pyrophosphorylase: HLPR_19350.
* NAD+ => NADP+. ATP + NAD+ <=> ADP + NADP+ (R00104, EC 2.7.1.23). Catalysed by NAD+ kinase: HLPR_09610.
* 6-Hydroxymethyl-7,8-dihydropterin diphosphate => N-[(7,8-Dihydropterin-6-yl)methyl]-4-(beta-D-ribofuranosyl)aniline 5'-phosphate. 6-Hydroxymethyl-7,8-dihydropterin diphosphate + 4-(beta-D-Ribofuranosyl)aniline 5'-phosphate <=> N-[(7,8-Dihydropterin-6-yl)methyl]-4-(beta-D-ribofuranosyl)aniline 5'-phosphate + Diphosphate (R10339, EC 2.5.1.105). Catalysed by 7,8-dihydropterin-6-yl-methyl-4-(beta-D-ribofuranosyl)aminobenzene 5'-phosphate synthase: HLPR_19830, HLPR_23590.
* Tetrahydrofolate <=> THF-L-glutamate. ATP + Tetrahydrofolate + L-Glutamate <=> ADP + Orthophosphate + THF-L-glutamate (R00942, EC 6.3.2.17). Catalysed by dihydrofolate synthase / folylpolyglutamate synthase: HLPR_06670.
* Enzyme N6-(dihydrolipoyl)lysine <=> Enzyme N6-(lipoyl)lysine. Enzyme N6-(dihydrolipoyl)lysine + NAD+ <=> Enzyme N6-(lipoyl)lysine + NADH + H+ (R07618, EC 1.8.1.4). Catalysed by dihydrolipoyl dehydrogenase: lpdA (HLPR_14460).
* Pyridoxal <=> Pyridoxal phosphate. ATP + Pyridoxal <=> ADP + Pyridoxal phosphate (R00174, EC 2.7.1.35). Catalysed by pyridoxine kinase: HLPR_19850.
* L-Methionine => S-Adenosyl-L-methionine. Orthophosphate + Diphosphate + S-Adenosyl-L-methionine <=> ATP + L-Methionine + H2O (R00177, EC 2.5.1.6). Catalysed by S-adenosylmethionine synthetase: metK (HLPR_25520).
* Nicotinate => Nicotinate D-ribonucleotide. Nicotinate D-ribonucleotide + Diphosphate + ADP + Orthophosphate <=> Nicotinate + 5-Phospho-alpha-D-ribose 1-diphosphate + ATP + H2O + H+ (R01724, EC 6.3.4.21). Catalysed by nicotinate phosphoribosyltransferase: HLPR_05840.
* Cob(I)alamin => Cobamide coenzyme. ATP + Cob(I)alamin <=> Triphosphate + Cobamide coenzyme (R01492, EC 2.5.1.17). Catalysed by cob(I)alamin adenosyltransferase: cobO.
* Pyridoxine <=> Pyridoxine phosphate. ATP + Pyridoxine <=> ADP + Pyridoxine phosphate (R01909, EC 2.7.1.35). Catalysed by pyridoxine kinase: HLPR_19850.
* L-Cysteine => [Enzyme]-S-sulfanylcysteine. [Enzyme]-cysteine + L-Cysteine <=> [Enzyme]-S-sulfanylcysteine + L-Alanine (R07460, EC 2.8.1.7). Catalysed by cysteine desulfurase: nifS (HLPR_12920), HLPR_23160.
* Octanoic acid => [Lipoyl-carrier protein E2]-N6-octanoyl-L-lysine. ATP + Octanoic acid + Lipoyl-carrier protein E2 <=> [Lipoyl-carrier protein E2]-N6-octanoyl-L-lysine + AMP + Diphosphate (R12429, EC 6.3.1.20). Catalysed by lipoate---protein ligase: HLPR_22870.
* THF-polyglutamate <=> THF-polyglutamate. ATP + THF-polyglutamate(n) + L-Glutamate <=> ADP + Orthophosphate + THF-polyglutamate(n+1) (R04241, EC 6.3.2.17). Catalysed by dihydrofolate synthase / folylpolyglutamate synthase: HLPR_06670.

[Other genes on the map]
* folK (HLPR_20970): 2-amino-4-hydroxy-6-hydroxymethyldihydropteridine diphosphokinase [K00950; EC 2.7.6.3]

[Modules complete in this genome]
* Adenine ribonucleotide biosynthesis, IMP => ADP,ATP (M00049)
* De novo pyrimidine biosynthesis, glutamine (+ PRPP) => UMP (M00051)
* Pyrimidine ribonucleotide biosynthesis, UMP => UDP/UTP,CDP/CTP (M00052)
* C1-unit interconversion, prokaryotes (M00140)
* NAD biosynthesis, aspartate => quinolinate => NAD (M00115)
* Coenzyme A biosynthesis, pantothenate => CoA (M00120)
* Cobalamin biosynthesis, cobyrinate a,c-diamide => cobalamin (M00122)
* Pyridoxal phosphate biosynthesis, R5P + glyceraldehyde-3P + glutamine => pyridoxal-P (M00916)
* Cobalamin biosynthesis, anaerobic, uroporphyrinogen III => sirohydrochlorin => cobyrinate a,c-diamide (M00924)
